A KEGG organism pathway
Organism: Mucilaginibacter ginkgonis (Prokaryotes > Bacteria > Bacteroidota > Mucilaginibacter)
Derived from the reference map by orthology, which does not show that the pathway is active here.

Reaction sequence 1:
1) Pyruvate => (S)-2-Acetolactate. (S)-2-Acetolactate + CO2 <=> 2 Pyruvate (R00226, EC 2.2.1.6). Catalysed by acetolactate synthase I/II/III large subunit: ilvB (GO620_013080); acetolactate synthase I/III small subunit: ilvN (GO620_013085).
2) (S)-2-Acetolactate <=> 3-Hydroxy-3-methyl-2-oxobutanoic acid (R05071, EC 1.1.1.86). Catalysed by ketol-acid reductoisomerase: ilvC (GO620_013090).
3) 3-Hydroxy-3-methyl-2-oxobutanoic acid => (R)-2,3-Dihydroxy-3-methylbutanoate. (R)-2,3-Dihydroxy-3-methylbutanoate + NADP+ <=> 3-Hydroxy-3-methyl-2-oxobutanoic acid + NADPH + H+ (R04440, EC 1.1.1.86). Catalysed by ketol-acid reductoisomerase: ilvC.
Alternative to steps 2-3: (S)-2-Acetolactate => (R)-2,3-Dihydroxy-3-methylbutanoate. (R)-2,3-Dihydroxy-3-methylbutanoate + NADP+ <=> (S)-2-Acetolactate + NADPH + H+ (R04439, EC 1.1.1.86). Catalysed by ketol-acid reductoisomerase: ilvC.
4) (R)-2,3-Dihydroxy-3-methylbutanoate => 3-Methyl-2-oxobutanoic acid. (R)-2,3-Dihydroxy-3-methylbutanoate <=> 3-Methyl-2-oxobutanoic acid + H2O (R04441, EC 4.2.1.9). Catalysed by dihydroxy-acid dehydratase: ilvD (GO620_013075).
5) 3-Methyl-2-oxobutanoic acid <=> L-Valine. L-Valine + 2-Oxoglutarate <=> 3-Methyl-2-oxobutanoic acid + L-Glutamate (R01214, EC 2.6.1.42). Catalysed by branched-chain amino acid aminotransferase: GO620_009570, GO620_011275.
6) New starting compound: 2-Oxobutanoate => (S)-2-Aceto-2-hydroxybutanoate. Pyruvate + 2-Oxobutanoate <=> (S)-2-Aceto-2-hydroxybutanoate + CO2 (R08648, EC 2.2.1.6). Catalysed by acetolactate synthase I/II/III large subunit: ilvB; acetolactate synthase I/III small subunit: ilvN.
7) (S)-2-Aceto-2-hydroxybutanoate <=> (R)-3-Hydroxy-3-methyl-2-oxopentanoate (R05069, EC 1.1.1.86). Catalysed by ketol-acid reductoisomerase: ilvC.
8) (R)-3-Hydroxy-3-methyl-2-oxopentanoate => (R)-2,3-Dihydroxy-3-methylpentanoate. (R)-2,3-Dihydroxy-3-methylpentanoate + NADP+ <=> (R)-3-Hydroxy-3-methyl-2-oxopentanoate + NADPH + H+ (R05068, EC 1.1.1.86). Catalysed by ketol-acid reductoisomerase: ilvC.
9) (R)-2,3-Dihydroxy-3-methylpentanoate => (S)-3-Methyl-2-oxopentanoic acid. (R)-2,3-Dihydroxy-3-methylpentanoate <=> (S)-3-Methyl-2-oxopentanoic acid + H2O (R05070, EC 4.2.1.9). Catalysed by dihydroxy-acid dehydratase: ilvD.
10) (S)-3-Methyl-2-oxopentanoic acid <=> L-Isoleucine. L-Isoleucine + 2-Oxoglutarate <=> (S)-3-Methyl-2-oxopentanoic acid + L-Glutamate (R02199, EC 2.6.1.42). Catalysed by branched-chain amino acid aminotransferase: GO620_009570, GO620_011275.

Reaction sequence 2:
1) Oxaloacetate + Acetyl-CoA => Citrate. Citrate + CoA <=> Acetyl-CoA + H2O + Oxaloacetate (R00351, EC 2.3.3.1). Catalysed by citrate synthase: GO620_009095.
2) Citrate => Isocitrate. Citrate <=> cis-Aconitate + H2O (R01325, EC 4.2.1.3). Catalysed by aconitate hydratase: GO620_014320. Then: Isocitrate <=> cis-Aconitate + H2O (R01900, EC 4.2.1.3). Catalysed by aconitate hydratase: GO620_014320. Alternatively: Citrate <=> Isocitrate (R01324, EC 4.2.1.3). Catalysed by aconitate hydratase: GO620_014320.
3) Isocitrate => 2-Oxoglutarate. Isocitrate + NADP+ <=> Oxalosuccinate + NADPH + H+ (R01899, EC 1.1.1.42). Catalysed by isocitrate dehydrogenase: GO620_010440. Then: Oxalosuccinate <=> 2-Oxoglutarate + CO2 (R00268, EC 1.1.1.42). Catalysed by isocitrate dehydrogenase: GO620_010440. Alternatively: Isocitrate + NADP+ <=> 2-Oxoglutarate + CO2 + NADPH + H+ (R00267, EC 1.1.1.42). Catalysed by isocitrate dehydrogenase: GO620_010440.

Reaction sequence 3:
1) 3-Methyl-2-oxobutanoic acid + Acetyl-CoA => alpha-Isopropylmalate. alpha-Isopropylmalate + CoA <=> Acetyl-CoA + 3-Methyl-2-oxobutanoic acid + H2O (R01213, EC 2.3.3.13). Catalysed by 2-isopropylmalate synthase: GO620_013115.
2) alpha-Isopropylmalate => (2R,3S)-3-Isopropylmalate. alpha-Isopropylmalate <=> 2-Isopropylmaleate + H2O (R03968, EC 4.2.1.33). Catalysed by 3-isopropylmalate/(R)-2-methylmalate dehydratase large subunit: leuC (GO620_013095); 3-isopropylmalate/(R)-2-methylmalate dehydratase small subunit: leuD (GO620_013100). Then: (2R,3S)-3-Isopropylmalate <=> 2-Isopropylmaleate + H2O (R04001, EC 4.2.1.33). Catalysed by 3-isopropylmalate/(R)-2-methylmalate dehydratase large subunit: leuC; 3-isopropylmalate/(R)-2-methylmalate dehydratase small subunit: leuD.
3) (2R,3S)-3-Isopropylmalate => 4-Methyl-2-oxopentanoate. (2R,3S)-3-Isopropylmalate + NAD+ <=> (2S)-2-Isopropyl-3-oxosuccinate + NADH + H+ (R04426, EC 1.1.1.85). Catalysed by 3-isopropylmalate dehydrogenase: leuB (GO620_013105). Then: 4-Methyl-2-oxopentanoate + CO2 <=> (2S)-2-Isopropyl-3-oxosuccinate (R01652). Non-enzymatic.

Reaction sequence 4 (genes listed for only part of it):
1) L-Glutamate => N-Acetyl-L-glutamate. Reaction R00259. No gene is listed for this step.
2) N-Acetyl-L-glutamate => N-Acetyl-L-glutamate 5-phosphate. ATP + N-Acetyl-L-glutamate <=> ADP + N-Acetyl-L-glutamate 5-phosphate (R02649, EC 2.7.2.8). Catalysed by acetylglutamate kinase: argB (GO620_006810).
3) N-Acetyl-L-glutamate 5-phosphate => N-Acetyl-L-glutamate 5-semialdehyde. N-Acetyl-L-glutamate 5-semialdehyde + Orthophosphate + NADP+ <=> N-Acetyl-L-glutamate 5-phosphate + NADPH + H+ (R03443, EC 1.2.1.38). Catalysed by N-acetyl-gamma-glutamyl-phosphate reductase: GO620_006775.
4) N-Acetyl-L-glutamate 5-semialdehyde => N-Acetylornithine. N-Acetylornithine + 2-Oxoglutarate <=> N-Acetyl-L-glutamate 5-semialdehyde + L-Glutamate (R02283, EC 2.6.1.11). Catalysed by acetylornithine/N-succinyldiaminopimelate aminotransferase: GO620_006780.
5) N-Acetylornithine => L-Ornithine. N-Acetylornithine + H2O <=> Acetate + L-Ornithine (R00669, EC 3.5.1.16). Catalysed by acetylornithine deacetylase: GO620_010770.

Reaction sequence 5 (genes listed for only part of it):
1) Pyruvate => (R)-2-Methylmalate. Reaction R07399. No gene is listed for this step.
2) (R)-2-Methylmalate => 2-Methylmaleate. (R)-2-Methylmalate <=> 2-Methylmaleate + H2O (R03896, EC 4.2.1.35). Catalysed by 3-isopropylmalate/(R)-2-methylmalate dehydratase large subunit: leuC; 3-isopropylmalate/(R)-2-methylmalate dehydratase small subunit: leuD.
3) 2-Methylmaleate => D-erythro-3-Methylmalate. 2-Methylmaleate + H2O <=> D-erythro-3-Methylmalate (R03898, EC 4.2.1.35). Catalysed by 3-isopropylmalate/(R)-2-methylmalate dehydratase large subunit: leuC; 3-isopropylmalate/(R)-2-methylmalate dehydratase small subunit: leuD.
4) D-erythro-3-Methylmalate => 2-Oxobutanoate. 2-Oxobutanoate + CO2 + NADH + H+ <=> D-erythro-3-Methylmalate + NAD+ (R00994, EC 1.1.1.85). Catalysed by 3-isopropylmalate dehydrogenase: leuB.

Further reactions:
L-Aspartate => 4-Phospho-L-aspartate. ATP + L-Aspartate <=> ADP + 4-Phospho-L-aspartate (R00480, EC 2.7.2.4). Catalysed by aspartate kinase: GO620_004940, GO620_007470.
4-Phospho-L-aspartate => L-Aspartate 4-semialdehyde. L-Aspartate 4-semialdehyde + Orthophosphate + NADP+ <=> 4-Phospho-L-aspartate + NADPH + H+ (R02291, EC 1.2.1.11). Catalysed by aspartate-semialdehyde dehydrogenase: GO620_013860.
Links 2-Oxoglutarate + L-Phenylalanine and L-Glutamate + Phenylpyruvate. L-Phenylalanine + 2-Oxoglutarate <=> Phenylpyruvate + L-Glutamate (R00694, EC 2.6.1.1). Catalysed by aspartate aminotransferase: GO620_003250, GO620_007595, GO620_015060.
Links 2-Oxoglutarate + L-Tyrosine and L-Glutamate + 3-(4-Hydroxyphenyl)pyruvate. L-Tyrosine + 2-Oxoglutarate <=> 3-(4-Hydroxyphenyl)pyruvate + L-Glutamate (R00734, EC 2.6.1.1). Catalysed by aspartate aminotransferase: GO620_003250, GO620_007595, GO620_015060.
2-Oxoglutarate => Succinyl-CoA. 2-Oxoglutarate + CoA + NAD+ <=> Succinyl-CoA + CO2 + NADH + H+ (R08549, EC 1.2.1.105). Catalysed by 2-oxoglutarate dehydrogenase E1 component: GO620_009035; dihydrolipoyl dehydrogenase: lpdA (GO620_005875), lpdA (GO620_011010); 2-oxoglutarate dehydrogenase E2 component (dihydrolipoamide succinyltransferase): GO620_006905, odhB (GO620_009030).
2-Oxoadipate => Glutaryl-CoA. 2-Oxoadipate + CoA + NAD+ <=> Glutaryl-CoA + CO2 + NADH + H+ (R01933, EC 1.2.1.-). Catalysed by dihydrolipoyl dehydrogenase: lpdA; 2-oxoglutarate dehydrogenase E2 component (dihydrolipoamide succinyltransferase): GO620_006905, odhB.
Pyruvate => Acetyl-CoA. Pyruvate + CoA + NAD+ <=> Acetyl-CoA + CO2 + NADH + H+ (R00209, EC 1.2.1.104). Catalysed by pyruvate dehydrogenase E1 component subunit alpha: pdhA (GO620_015515); pyruvate dehydrogenase E1 component subunit beta: GO620_013570; dihydrolipoyl dehydrogenase: lpdA; pyruvate dehydrogenase E2 component (dihydrolipoyllysine-residue acetyltransferase): GO620_015520.
3-Methyl-2-oxobutanoic acid => 2-Methylpropanoyl-CoA. 3-Methyl-2-oxobutanoic acid + CoA + NAD+ <=> 2-Methylpropanoyl-CoA + CO2 + NADH + H+ (R01210, EC 1.2.1.25). Catalysed by dihydrolipoyl dehydrogenase: lpdA; 2-oxoisovalerate dehydrogenase E1 component: GO620_016645.
2-Oxobutanoate <=> (S)-2-Aminobutanoate. (S)-2-Aminobutanoate + 2-Oxoglutarate <=> 2-Oxobutanoate + L-Glutamate (R10991, EC 2.6.1.42). Catalysed by branched-chain amino acid aminotransferase: GO620_009570, GO620_011275.
(S)-3-Methyl-2-oxopentanoic acid => (S)-2-Methylbutanoyl-CoA. (S)-3-Methyl-2-oxopentanoic acid + CoA + NAD+ <=> (S)-2-Methylbutanoyl-CoA + CO2 + NADH + H+ (R03171, EC 1.2.1.25). Catalysed by dihydrolipoyl dehydrogenase: lpdA; 2-oxoisovalerate dehydrogenase E1 component: GO620_016645.
Oxaloacetate <=> L-Aspartate. L-Aspartate + 2-Oxoglutarate <=> Oxaloacetate + L-Glutamate (R00355, EC 2.6.1.1). Catalysed by aspartate aminotransferase: GO620_003250, GO620_007595, GO620_015060.
alpha-Isopropylmalate => (2R,3S)-3-Isopropylmalate. (2R,3S)-3-Isopropylmalate <=> alpha-Isopropylmalate (R10170, EC 4.2.1.33). Catalysed by 3-isopropylmalate/(R)-2-methylmalate dehydratase large subunit: leuC; 3-isopropylmalate/(R)-2-methylmalate dehydratase small subunit: leuD.
(2R,3S)-3-Isopropylmalate => 4-Methyl-2-oxopentanoate. (2R,3S)-3-Isopropylmalate + NAD+ <=> 4-Methyl-2-oxopentanoate + CO2 + NADH + H+ (R10052, EC 1.1.1.85). Catalysed by 3-isopropylmalate dehydrogenase: leuB.
4-Methyl-2-oxopentanoate <=> L-Leucine. L-Leucine + 2-Oxoglutarate <=> 4-Methyl-2-oxopentanoate + L-Glutamate (R01090, EC 2.6.1.42). Catalysed by branched-chain amino acid aminotransferase: GO620_009570, GO620_011275.
4-Methyl-2-oxopentanoate => 3-Methylbutanoyl-CoA. 4-Methyl-2-oxopentanoate + CoA + NAD+ <=> 3-Methylbutanoyl-CoA + CO2 + NADH + H+ (R01651, EC 1.2.1.25). Catalysed by dihydrolipoyl dehydrogenase: lpdA; 2-oxoisovalerate dehydrogenase E1 component: GO620_016645.
2-(2'-Methylthio)ethylmalic acid <=> 3-(2'-Methylthio)ethylmalic acid (R08620, EC 4.2.1.170). Catalysed by 3-isopropylmalate/(R)-2-methylmalate dehydratase large subunit: leuC.
Links 2-Oxo-5-methylthiopentanoic acid and Homomethionine. 2-Oxo-5-methylthiopentanoic acid + L-Amino acid <=> Homomethionine + 2-Oxo acid (R08622, EC 2.6.1.-). Catalysed by branched-chain amino acid aminotransferase: GO620_009570, GO620_011275.
2-(3'-Methylthio)propylmalic acid <=> 3-(3'-Methylthio)propylmalic acid (R08624, EC 4.2.1.170). Catalysed by 3-isopropylmalate/(R)-2-methylmalate dehydratase large subunit: leuC.
Links 2-Oxo-6-methylthiohexanoic acid and Dihomomethionine. 2-Oxo-6-methylthiohexanoic acid + L-Amino acid <=> Dihomomethionine + 2-Oxo acid (R08626, EC 2.6.1.-). Catalysed by branched-chain amino acid aminotransferase: GO620_009570, GO620_011275.
2-(4'-Methylthio)butylmalic acid <=> 3-(4'-Methylthio)butylmalic acid (R08628, EC 4.2.1.170). Catalysed by 3-isopropylmalate/(R)-2-methylmalate dehydratase large subunit: leuC.
2-(5'-Methylthio)pentylmalic acid <=> 3-(5'-Methylthio)pentylmalic acid (R08634, EC 4.2.1.170). Catalysed by 3-isopropylmalate/(R)-2-methylmalate dehydratase large subunit: leuC.
2-(6'-Methylthio)hexylmalic acid <=> 3-(6'-Methylthio)hexylmalic acid (R08641, EC 4.2.1.170). Catalysed by 3-isopropylmalate/(R)-2-methylmalate dehydratase large subunit: leuC.
2-(7'-Methylthio)heptylmalic acid <=> 3-(7'-Methylthio)heptylmalic acid (R08645, EC 4.2.1.170). Catalysed by 3-isopropylmalate/(R)-2-methylmalate dehydratase large subunit: leuC.

The pathway described above: 2-Oxocarboxylic acid metabolism - Mucilaginibacter ginkgonis
KEGG pathway mgik01210
Class: Pathway map

Modules complete in this genome:
Valine/isoleucine biosynthesis, pyruvate => valine / 2-oxobutanoate => isoleucine (M00019)
Citrate cycle, first carbon oxidation, oxaloacetate => 2-oxoglutarate (M00010)
Citrate cycle, second carbon oxidation, 2-oxoglutarate => oxaloacetate (M00011)
Leucine biosynthesis, 2-oxoisovalerate => 2-oxoisocaproate (M00432)
Pyruvate oxidation, pyruvate => acetyl-CoA (M00307)
